Butanoate metabolism in Nostoc sp. PCC 7107
Subsystem of Path2Models BMID000000142773, a genome-scale metabolic model of Nostoc sp. PCC 7107. It holds 11 reactions and 14 genes.
The model assigns no subsystems; reactions are grouped by the KEGG pathway of their KEGG reaction, so a group may be only a fragment of its pathway. Arrows are two-way because the pipeline did not curate directions.

1. Succinate-semialdehyde:NAD+ oxidoreductase, EC 1.2.1.16, 1.2.1.24
   2 H(+) + NADH(2-) + succinate(2-) <=> 4-oxobutanoate + H2O + NAD(+)  (intracellular)
   Genes: Nos7107_2227
   KEGG R00713

2. (S)-3-Hydroxybutanoyl-CoA:NAD+ oxidoreductase, EC 1.1.1.157, 1.1.1.211, 1.1.1.35
   H(+) + NADH(2-) + acetoacetyl-CoA(4-) <=> (S)-3-hydroxybutanoyl-CoA(4-) + NAD(+)  (intracellular)
   Genes: Nos7107_3474
   KEGG R01975

3. (S)-3-Hydroxybutanoyl-CoA:NADP+ oxidoreductase, EC 1.1.1.157, 1.1.1.35
   H(+) + acetoacetyl-CoA(4-) + NADPH <=> (S)-3-hydroxybutanoyl-CoA(4-) + NADP(+)  (intracellular)
   Genes: Nos7107_3474
   KEGG R01976

4. Succinate-semialdehyde:NADP+ oxidoreductase, EC 1.2.1.16, 1.2.1.79
   2 H(+) + succinate(2-) + NADPH <=> 4-oxobutanoate + H2O + NADP(+)  (intracellular)
   Genes: Nos7107_2227
   KEGG R00714

5. 4-aminobutanoate:2-oxoglutarate aminotransferase, EC 2.6.1.19
   4-oxobutanoate + L-glutamate <=> 4-aminobutanoate + 2-oxoglutarate  (intracellular)
   Genes: Nos7107_0107
   KEGG R01648

6. L-glutamate 1-carboxy-lyase (4-aminobutanoate-forming), EC 4.1.1.15, 4.1.1.19
   H(+) + L-glutamate <=> CO(2) + 4-aminobutanoate  (intracellular)
   Genes: Nos7107_3484
   KEGG R00261

7. 4-aminobutyrate transaminase (pyruvate dependent), EC 2.6.1.-, 2.6.1.96
   4-oxobutanoate + L-alanine zwitterion <=> 4-aminobutanoate + pyruvate  (intracellular)
   Genes: Nos7107_0107
   KEGG R10178

8. pyruvate:pyruvate acetaldehydetransferase (decarboxylating), EC 2.2.1.6, 4.1.3.18
   H(+) + 2 pyruvate <=> CO(2) + 2-acetyllactate  (intracellular)
   Genes: Nos7107_0997 or Nos7107_2228 or Nos7107_2737
   KEGG R00006, R00226

9. pyruvate:ferredoxin 2-oxidoreductase (CoA-acetylating), EC 1.2.7.-, 1.2.7.1
   H(+) + CO(2) + reduced ferredoxin + acetyl-CoA(4-) <=> CoA + oxidized ferredoxin + pyruvate  (intracellular)
   Genes: Nos7107_0171 or Nos7107_0253 or Nos7107_0265 or Nos7107_1520 or Nos7107_3571
   KEGG R01196

10. Acetyl-CoA:formate C-acetyltransferase, EC 1.97.1.4, 2.3.1.54
   CoA + pyruvate <=> acetyl-CoA(4-) + formate  (intracellular)
   Genes: Nos7107_0171 or Nos7107_0253 or Nos7107_0265 or Nos7107_1520
   KEGG R00212

11. Succinate:ubiquinone oxidoreductase, EC 1.3.5.1
   succinate(2-) + Ubiquinone <=> Ubiquinol + fumarate(2-)  (intracellular)
   Genes: Nos7107_1582 or Nos7107_1619
   KEGG R02164

Genes: Nos7107_2227, Nos7107_0107, Nos7107_3484, Nos7107_0997, Nos7107_2228, Nos7107_2737, Nos7107_3474, Nos7107_0171, Nos7107_0253, Nos7107_0265, Nos7107_1520, Nos7107_3571, Nos7107_1582, Nos7107_1619